Biotin metabolism in Phocaeicola coprophilus DSM 18228 = JCM 13818
Subsystem of Bacteroides coprophilus DSM 18228 (cgj-tang/MAMBO_MCMC_run), a genome-scale metabolic model of Phocaeicola coprophilus DSM 18228 = JCM 13818. It holds 11 reactions and 5 genes.
The model file names no subsystems; reactions are grouped by the subsystem or pathway that their identifiers have in BiGG, VMH, KEGG or MetaCyc, so a group may be only a fragment of its pathway.

1. biotin-[acetyl-CoA-carboxylase] ligase, irreversible, EC 6.2.1.11, 6.3.4.9, 6.3.4.10, 6.3.4.11, 6.3.4.15
   Biotinyl-5'-AMP + Diphosphate -> ATP + Biotin + H+  (cytosol)
   Genes: 0000000.0.peg.1999 [g129]

2. biotin-carboxyl-carrier-protein:carbon-dioxide ligase (ADP-forming)
   Holocarboxylase (biotin covalent bound to Lys residue of apoC) + ATP + Bicarbonate -> ADP + Carboxybiotin-carboxyl-carrier protein + H+ + phosphate  (cytosol)
   Genes: 0000000.0.peg.1999 [g129] and 0000000.0.peg.2421 [g137] and 0000000.0.peg.2422 [g20]

3. Malonyl-CoA condensation catalyzed by FabH
   H+ + Malonyl-[acyl-carrier protein] + Malonyl-CoA methyl ester -> 3-ketoglutaryl-ACP methyl ester + CO2 + CoA  (cytosol)
   Genes: 547042.5.peg.1817 [g7]

4. 3-ketoacyl-ACP-reductase (FabG)
   3-ketoglutaryl-ACP methyl ester + H+ + NADPH -> 3-hydroxyglutaryl-ACP methyl ester + NADP+  (cytosol)
   Genes: 547042.5.peg.1817 [g7]

5. 3-hydroxyacyl-ACP-dehydratase (FabZ)
   3-hydroxyglutaryl-ACP methyl ester -> Enoylglutaryl-ACP methyl ester + H2O  (cytosol)
   Genes: 547042.5.peg.1817 [g7]

6. Enoyl-ACP-reductase (FabI)
   Enoylglutaryl-ACP methyl ester + H+ + NADPH -> Glutaryl-ACP methyl ester + NADP+  (cytosol)
   Genes: 547042.5.peg.1817 [g7]

7. Glutaryl-ACP condensation catalyzed by FabB or FabF
   Glutaryl-ACP methyl ester + H+ + Malonyl-[acyl-carrier protein] -> 3-ketopimeloyl-ACP methyl ester + acyl carrier protein + CO2  (cytosol)
   Genes: 547042.5.peg.1817 [g7]

8. 3-ketoacyl-ACP-reductase (FabG)
   3-ketopimeloyl-ACP methyl ester + H+ + NADPH -> 3-hydroxypimeloyl-ACP methyl ester + NADP+  (cytosol)
   Genes: 547042.5.peg.1817 [g7]

9. 3-hydroxyacyl-ACP-dehydratase (FabZ)
   3-hydroxypimeloyl-ACP methyl ester -> Enoylpimeloyl-ACP methyl ester + H2O  (cytosol)
   Genes: 547042.5.peg.1817 [g7]

10. Enoyl-ACP-reductase (FabI)
   Enoylpimeloyl-ACP methyl ester + H+ + NADPH -> NADP+ + Pimeloyl-ACP methyl ester  (cytosol)
   Genes: 547042.5.peg.1817 [g7]

11. Cleavage of ester from pimeloyl-ACP methyl ester (BioH), EC 3.1.1.85
   H2O + Pimeloyl-ACP methyl ester -> H+ + methanol + Pimeloyl-ACP  (cytosol)
   Genes: 547042.5.peg.1816 [g469]

Genes: 547042.5.peg.1817, 0000000.0.peg.1999, 0000000.0.peg.2421, 0000000.0.peg.2422, 547042.5.peg.1816